output_orthofinder_from_IAI1 (PaulineGHG/aucomana): cinnamate and 3-hydroxycinnamate degradation to 2-hydroxypentadienoate
Organism: an organism or community that the file does not name
3 reactions and 5 genes.

- (2Z,4E,7E)-2-hydroxy-6-oxonona-2,4,7-triene-1,9-dioate + H2O -> (2Z)-2-hydroxypenta-2,4-dienoate + fumarate + H+ in the cytosol. 2-hydroxy-6-ketonona-2,4-dienedioic acid hydrolase, encoded by EC042_0386.
- cinnamate + NADH + dioxygen + H+ -> (2E)-3-(5,6-dihydroxycyclohexa-1,3-dien-1-yl)prop-2-enoate + NAD+ in the cytosol. 3-phenylpropionate dioxygenase, encoded by (EC042_2742) or (EC042_2743) or (EC042_2744).
- (2E)-3-(5,6-dihydroxycyclohexa-1,3-dien-1-yl)prop-2-enoate + NAD+ -> 2,3-dihydroxy-trans-cinnamate + NADH + H+ in the cytosol. 2,3-dihydroxy-2,3-dihydrophenylpropionate dehydrogenase, encoded by EC042_2745.